# Sulfur metabolism - Clostridium sp. MF28
KEGG pathway clom00920
Organism: Clostridium sp. MF28 (Prokaryotes > Bacteria > Clostridia > Clostridium)
Derived from the reference map by orthology, which does not show that the pathway is active here.
Only part of this genome's gene assignments is listed here.
Class: Metabolism > Energy metabolism

Reactions
  O-Acetyl-L-serine + Hydrogen sulfide => L-Cysteine. O-Acetyl-L-serine + Hydrogen sulfide <=> L-Cysteine + Acetate (R00897, EC 2.5.1.47). Catalysed by cysteine synthase: AXY43_17870.
  O-Succinyl-L-homoserine + Hydrogen sulfide => Succinate + L-Homocysteine. O-Succinyl-L-homoserine + Hydrogen sulfide <=> L-Homocysteine + Succinate (R01288, EC 2.5.1.48). Catalysed by cystathionine gamma-synthase: AXY43_15490.

Other genes on the map
  AXY43_09130: sulfate transporter subunit [K23163]

Modules complete in this genome
  Cysteine biosynthesis, serine => cysteine (M00021)
